. (ModelSEED/MicrobiomeNotebooks): Purine metabolism
Organism: Bacteroides uniformis ATCC 8492
62 reactions and 43 genes.
The model file names no subsystems; reactions are grouped by the subsystem or pathway that their identifiers have in BiGG, VMH, KEGG or MetaCyc, so a group may be only a fragment of its pathway.

- H2O + XTP => PPi + 2 H+ + XMP in the cytosol. XTP pyrophosphohydrolase (EC 3.6.1.-, 3.6.1.19, 3.6.1.66), encoded by DHPHOK_04880.
- H2O + ATP + L-Glutamine + XMP => PPi + AMP + L-Glutamate + 3 H+ + GMP in the cytosol. Xanthosine-5'-phosphate:L-glutamine amido-ligase (AMP-forming) (EC 6.3.5.2), encoded by DHPHOK_08885 or DHPHOK_08890 or DHPHOK_08885 or DHPHOK_08890.
- H2O + GMP => Phosphate + Guanosine in the cytosol. Guanosine 5'-monophosphate phosphohydrolase (EC 3.1.3.5), encoded by DHPHOK_02215 or DHPHOK_02220 or DHPHOK_11750 or DHPHOK_07805.
- Phosphate + Guanosine <=> Guanine + Ribose 1-phosphate in the cytosol. guanosine:phosphate alpha-D-ribosyltransferase (EC 2.4.2.1, 2.4.2.15), encoded by DHPHOK_10770.
- PRPP + Guanine => PPi + H+ + GMP in the cytosol. GMP:diphosphate 5-phospho-alpha-D-ribosyltransferase (EC 2.4.2.22, 2.4.2.7, 2.4.2.8), encoded by DHPHOK_08670.
- ATP + H+ + GMP <=> ADP + GDP in the cytosol. ATP:GMP phosphotransferase (EC 2.7.4.8), encoded by DHPHOK_18720.
- Phosphate + Deoxyguanosine <=> Guanine + deoxyribose-1-phosphate in the cytosol. Deoxyguanosine:orthophosphate ribosyltransferase (EC 2.4.2.1, 2.4.2.4), encoded by DHPHOK_10770.
- Phosphate + Deoxyadenosine <=> Adenine + deoxyribose-1-phosphate in the cytosol. Deoxyadenosine:orthophosphate ribosyltransferase (EC 2.4.2.1), encoded by DHPHOK_10770.
- H2O + AMP <=> ribose-5-phosphate + Adenine in the cytosol. AMP phosphoribohydrolase (EC 3.2.2.4), encoded by DHPHOK_15395.
- PRPP + Adenine => PPi + AMP + H+ in the cytosol. AMP:diphosphate phospho-D-ribosyltransferase (EC 2.4.2.7, 2.4.2.8), encoded by DHPHOK_05260.
- Phosphate + Adenosine <=> Adenine + Ribose 1-phosphate in the cytosol. Adenosine:phosphate alpha-D-ribosyltransferase (EC 2.4.2.1), encoded by DHPHOK_10770.
- Phosphate + Inosine <=> HYXN + Ribose 1-phosphate in the cytosol. inosine:phosphate alpha-D-ribosyltransferase (EC 2.4.2.1, 2.4.2.15), encoded by DHPHOK_10770.
- PRPP + HYXN => PPi + H+ + IMP in the cytosol. IMP:diphosphate phospho-D-ribosyltransferase (EC 2.4.2.8), encoded by DHPHOK_08670.
- GTP + L-Aspartate + IMP => Phosphate + GDP + 2 H+ + Adenylosuccinate in the cytosol. IMP:L-aspartate ligase (GDP-forming) (EC 6.3.4.4), encoded by DHPHOK_09755.
- Adenylosuccinate <=> AMP + Fumarate in the cytosol. N6-(1,2-dicarboxyethyl)AMP AMP-lyase (fumarate-forming) (EC 4.3.2.2), encoded by DHPHOK_01720 or DHPHOK_01720.
- SAICAR <=> H+ + Fumarate + AICAR in the cytosol. 1-(5'-Phosphoribosyl)-5-amino-4-(N-succinocarboxamide)-imidazole AMP-lyase (EC 4.3.2.2), encoded by DHPHOK_01720.
- PPi + H+ + AICAR <=> PRPP + 5-Amino-4-imidazolecarboxyamide in the cytosol. 1-(5'-Phosphoribosyl)-5-amino-4-imidazolecarboxamide:pyrophosphate phosphoribosyltransferase (EC 2.4.2.7), encoded by DHPHOK_05260.
- H2O + L-Glutamine + PRPP => PPi + L-Glutamate + H+ + 5-Phosphoribosylamine in the cytosol. 5-phosphoribosylamine:diphosphate phospho-alpha-D-ribosyltransferase (glutamate-amidating) (EC 2.4.2.14), encoded by DHPHOK_03625 or DHPHOK_10915 or DHPHOK_15790.
- ATP + Glycine + 5-Phosphoribosylamine => ADP + Phosphate + H+ + GAR in the cytosol. 5-Phospho-D-ribosylamine:glycine ligase (ADP-forming) (EC 6.3.4.13), encoded by DHPHOK_04375.
- 10-Formyltetrahydrofolate + GAR <=> H+ + Tetrahydrofolate + N-Formyl-GAR in the cytosol. 10-Formyltetrahydrofolate:5'-phosphoribosylglycinamide formyltransferase (EC 2.1.2.2), encoded by DHPHOK_05705.
- 10-Formyltetrahydrofolate + AICAR <=> Tetrahydrofolate + FAICAR in the cytosol. 10-Formyltetrahydrofolate:5'-phosphoribosyl-5-amino-4-imidazolecarboxamide formyltransferase (EC 2.1.2.3), encoded by DHPHOK_06970 or DHPHOK_07840.
- H2O + IMP <=> FAICAR in the cytosol. IMP 1,2-hydrolase (decyclizing) (EC 2.1.2.3, 3.5.4.10), encoded by DHPHOK_06970.
- H2O + ATP + L-Glutamine + N-Formyl-GAR => ADP + Phosphate + L-Glutamate + H+ + 5'-Phosphoribosylformylglycinamidine in the cytosol. 5'-Phosphoribosylformylglycinamide:L-glutamine amido-ligase (ADP-forming) (EC 6.3.5.3), encoded by DHPHOK_10010 and DHPHOK_10010.
- ATP + 5'-Phosphoribosylformylglycinamidine => ADP + Phosphate + H+ + AIR in the cytosol. 2-(Formamido)-N1-(5-phosphoribosyl)acetamidine cyclo-ligase (ADP-forming) (EC 6.3.3.1), encoded by DHPHOK_08600.
- H2O + IMP => Phosphate + Inosine in the cytosol. Inosine 5'-monophosphate phosphohydrolase (EC 3.1.3.5, 3.1.3.99), encoded by DHPHOK_02215 or DHPHOK_02220 or DHPHOK_11750 or DHPHOK_07805.
- H2O + NAD + IMP <=> NADH + H+ + XMP in the cytosol. IMP:NAD+ oxidoreductase (EC 1.1.1.205), encoded by DHPHOK_01795.
- H2O + XMP => Phosphate + Xanthosine in the cytosol. Xanthosine 5'-phosphate phosphohydrolase (EC 3.1.3.5), encoded by DHPHOK_02215 or DHPHOK_02220 or DHPHOK_11750 or DHPHOK_07805.
- Phosphate + Xanthosine <=> XAN + Ribose 1-phosphate in the cytosol. Xanthosine:orthophosphate ribosyltransferase (EC 2.4.2.-, 2.4.2.1), encoded by DHPHOK_10770.
- Phosphate + Deoxyinosine <=> HYXN + deoxyribose-1-phosphate in the cytosol. Deoxyinosine:orthophosphate ribosyltransferase (EC 2.4.2.1, 2.4.2.4), encoded by DHPHOK_10770.
- H2O + Guanosine 3',5'-bis(diphosphate) => PPi + GDP in the cytosol. guanosine-3',5'-bis(diphosphate) 3'-diphosphohydrolase (EC 3.1.7.2), encoded by DHPHOK_07770.
- H2O + ITP => PPi + 2 H+ + IMP in the cytosol. Inosine 5'-triphosphate pyrophosphohydrolase (EC 3.6.1.-, 3.6.1.19, 3.6.1.8), encoded by DHPHOK_04880.
- ATP + AMP + H+ <=> 2 ADP in the cytosol. ATP:AMP phosphotransferase (EC 2.7.4.3), encoded by DHPHOK_08665.
- GTP + trdrd => H2O + dGTP + trdox in the cytosol. 2'-Deoxyguanosine 5'-triphosphate:oxydized-thioredoxin 2'-oxidoreductase (EC 1.17.4.2), encoded by DHPHOK_16240.
- Pyruvate + dGTP <=> Phosphoenolpyruvate + H+ + dGDP in the cytosol. dGTP:pyruvate 2-O-phosphotransferase (EC 2.7.1.40), encoded by DHPHOK_03920.
- Pyruvate + dATP <=> Phosphoenolpyruvate + H+ + dADP in the cytosol. dATP:pyruvate 2-O-phosphotransferase (EC 2.7.1.40), encoded by DHPHOK_03920.
- ATP + H+ + dAMP <=> ADP + dADP in the cytosol. ATP:dAMP phosphotransferase (EC 2.7.4.11, 2.7.4.3), encoded by DHPHOK_08665.
- ATP + H+ + dGMP <=> ADP + dGDP in the cytosol. ATP:(d)GMP phosphotransferase (EC 2.7.4.12, 2.7.4.8), encoded by DHPHOK_18720.
- H2O + dGTP <=> Deoxyguanosine + Triphosphate in the cytosol. dGTP triphosphohydrolase (EC 3.1.5.1), encoded by DHPHOK_03095.
- H2O + dGTP => PPi + 2 H+ + dGMP in the cytosol. 2'-Deoxyguanosine 5'-triphosphate diphosphohydrolase (EC 3.6.1.-, 3.6.1.19), encoded by DHPHOK_18480.
- H2O + dGMP => Phosphate + Deoxyguanosine in the cytosol. 2'-Deoxyguanosine 5'-monophosphate phosphohydrolase (EC 3.1.3.5), encoded by DHPHOK_02215 or DHPHOK_02220 or DHPHOK_11750 or DHPHOK_07805.
- H2O + AMP => Phosphate + Adenosine in the cytosol. Adenosine 5'-monophosphate phosphohydrolase (EC 3.1.3.5), encoded by DHPHOK_02215 or DHPHOK_02220 or DHPHOK_11750 or DHPHOK_07805.
- ATP + Adenosine => ADP + AMP + H+ in the cytosol. ATP:adenosine 5'-phosphotransferase (EC 2.7.1.20, 2.7.1.74), encoded by DHPHOK_03605.
- 5-phosphoribosyl-5-carboxyaminoimidazole <=> 5'-Phosphoribosyl-4-carboxy-5-aminoimidazole in the cytosol. 5-carboxyamino-1-(5-phospho-D-ribosyl)imidazole carboxymutase (EC 5.4.99.18), encoded by DHPHOK_03485.
- ATP + L-Aspartate + 5'-Phosphoribosyl-4-carboxy-5-aminoimidazole => ADP + Phosphate + H+ + SAICAR in the cytosol. 1-(5-Phosphoribosyl)-5-amino-4-carboxyimidazole:L-aspartate ligase (ADP-forming) (EC 6.3.2.6), encoded by DHPHOK_08635.
- H2O + ADPribose => AMP + 2 H+ + ribose-5-phosphate in the cytosol. ADPribose ribophosphohydrolase (EC 3.6.1.-, 3.6.1.13, 3.6.1.21), encoded by DHPHOK_19175.
- ATP + Sulfate <=> PPi + APS in the cytosol. ATP:sulfate adenylyltransferase (EC 2.7.7.4), encoded by DHPHOK_11485 and DHPHOK_11490.
- ATP + APS => ADP + 3-phosphoadenylylsulfate + H+ in the cytosol. ATP:adenylylsulfate 3'-phosphotransferase (EC 2.7.1.25), encoded by DHPHOK_11490 or DHPHOK_11480.
- Pyruvate + GTP => GDP + Phosphoenolpyruvate + H+ in the cytosol. GTP:pyruvate 2-O-phosphotransferase (EC 2.7.1.40), encoded by DHPHOK_03920.
- ATP + GTP => AMP + 2 H+ + Guanosine 5'-triphosphate,3'-diphosphate in the cytosol. ATP:GTP 3'-diphosphotransferase (EC 2.7.6.5), encoded by DHPHOK_15600 or DHPHOK_07770 or DHPHOK_07770.
- ATP => PPi + H+ + cAMP in the cytosol. ATP diphosphate-lyase (cyclizing; 3',5'-cyclic-AMP-forming) (EC 4.6.1.1), encoded by DHPHOK_03010 or DHPHOK_03010.
- H2O + 2',3'-Cyclic AMP => H+ + 3'-AMP in the cytosol. 2',3'-Cyclic AMP 3'-nucleotidohydrolase (EC 3.1.4.16), encoded by DHPHOK_11750.
- H2O + 2',3'-Cyclic GMP => H+ + Gp in the cytosol. 2',3'-Cyclic GMP 3'-nucleotidohydrolase (EC 3.1.4.16), encoded by DHPHOK_11750.
- H2O + GTP => Phosphate + GDP + H+ in the cytosol. GTP phosphohydrolase (vesicle-releasing) (EC 3.6.1.15, 3.6.1.5, 3.6.5.1), encoded by DHPHOK_07385.
- H2O + dAMP => Phosphate + Deoxyadenosine in the cytosol. 2'-Deoxyadenosine 5'-monophosphate phosphohydrolase (EC 3.1.3.5), encoded by DHPHOK_02215 or DHPHOK_02220 or DHPHOK_11750 or DHPHOK_07805.
- H2O + GTP => PPi + 2 H+ + GMP in the cytosol. GTP diphosphohydrolase (diphosphate-forming) (EC 3.6.1.19, 3.6.1.8), encoded by DHPHOK_18480.
- GDP + trdrd => H2O + dGDP + trdox in the cytosol. 2'-Deoxyguanosine 5'-diphosphate:oxidized-thioredoxin 2'-oxidoreductase (EC 1.17.4.1), encoded by DHPHOK_07510 or DHPHOK_11125 or DHPHOK_11130.
- H2O + ATP => PPi + AMP + 2 H+ in the cytosol. ATP diphosphohydrolase (diphosphate-forming) (EC 3.6.1.8), encoded by DHPHOK_18480.
- H2O + dITP => PPi + 2 H+ + dIMP in the cytosol. 2'-Deoxyinosine-5'-triphosphate pyrophosphohydrolase (EC 3.6.1.-, 3.6.1.19), encoded by DHPHOK_04880.
- ATP + trdrd => H2O + dATP + trdox in the cytosol. 2'-Deoxyadenosine 5'-triphosphate:oxydized-thioredoxin 2'-oxidoreductase (EC 1.17.4.2), encoded by DHPHOK_16240.
- 5-Hydroxy-2-oxo-4-ureido-2,5-dihydro-1H-imidazole-5-carboxylate => CO2 + (R)-Allantoin in the cytosol. rxn04457, no gene assigned.
- ATP + H2O => ADP + Phosphate + H+ in the cytosol. ATP hydrolysis (EC 3.6.1.15, 3.6.1.3, 3.6.1.5), no gene assigned.
- ATP + GDP => ADP + GTP in the cytosol. ATP:GDP phosphotransferase (EC 2.7.4.6), no gene assigned.